Pathway: Biosynthesis of amino acids - Leishmania sp. Ghana 2012 LV757
KEGG pathway leis01230
Organism: Leishmania sp. Ghana 2012 LV757 (Eukaryotes > Protists > Euglenozoa > Kinetoplasts)
Projected from a reference pathway through KEGG orthologs, so not all of it need apply to this organism.
Class: Pathway map

[Glycolysis, core module involving three-carbon compounds (module M00002, complete in this genome)]
(1) Glycerone phosphate <=> D-Glyceraldehyde 3-phosphate. D-Glyceraldehyde 3-phosphate <=> Glycerone phosphate (R01015, EC 5.3.1.1). Catalysed by triosephosphate isomerase (TIM): GH5_04837 (94180252).
(2) D-Glyceraldehyde 3-phosphate <=> 3-Phospho-D-glyceroyl phosphate. D-Glyceraldehyde 3-phosphate + Orthophosphate + NAD+ <=> 3-Phospho-D-glyceroyl phosphate + NADH + H+ (R01061, EC 1.2.1.12). Catalysed by glyceraldehyde 3-phosphate dehydrogenase (phosphorylating): GH5_00253 (94175903), GH5_01278 (94176884), GH5_02860 (94178361), GH5_02861 (94178362), GH5_02862 (94178363), GH5_02863 (94178364), GH5_02864 (94178365), GH5_02865 (94178366).
(3) 3-Phospho-D-glyceroyl phosphate <=> 3-Phospho-D-glycerate. ATP + 3-Phospho-D-glycerate <=> ADP + 3-Phospho-D-glyceroyl phosphate (R01512, EC 2.7.2.3). Catalysed by phosphoglycerate kinase: GH5_02909 (94178408), GH5_05919 (94181267), GH5_05920 (94181268).
(4) 3-Phospho-D-glycerate <=> 2-Phospho-D-glycerate. 2-Phospho-D-glycerate <=> 3-Phospho-D-glycerate (R01518, EC 5.4.2.12). Catalysed by 2,3-bisphosphoglycerate-independent phosphoglycerate mutase: GH5_00722 (94176358).
(5) 2-Phospho-D-glycerate <=> Phosphoenolpyruvate. 2-Phospho-D-glycerate <=> Phosphoenolpyruvate + H2O (R00658, EC 4.2.1.11). Catalysed by enolase 1/2/3: GH5_03358 (94178846), GH5_05638 (94180997), GH5_05639 (94180998).
(6) Phosphoenolpyruvate => Pyruvate. ATP + Pyruvate <=> ADP + Phosphoenolpyruvate (R00200, EC 2.7.1.40). Catalysed by pyruvate kinase: GH5_00769 (94176405), GH5_00770 (94176406), GH5_00771 (94176407), GH5_07617 (94182855).

[Pentose phosphate pathway, non-oxidative phase, fructose-6P => ribose-5P (module M00007, complete in this genome)]
(1) D-Fructose 6-phosphate + D-Glyceraldehyde 3-phosphate <=> D-Erythrose 4-phosphate + D-Xylulose 5-phosphate (R01067, EC 2.2.1.1). Catalysed by transketolase: GH5_04968 (94180379).
(2) D-Erythrose 4-phosphate + D-Fructose 6-phosphate <=> Sedoheptulose 7-phosphate + D-Glyceraldehyde 3-phosphate. Sedoheptulose 7-phosphate + D-Glyceraldehyde 3-phosphate <=> D-Erythrose 4-phosphate + D-Fructose 6-phosphate (R08575, EC 2.2.1.2). Catalysed by transaldolase: GH5_06164 (94181495).
(3) Sedoheptulose 7-phosphate + D-Glyceraldehyde 3-phosphate <=> D-Ribose 5-phosphate + D-Xylulose 5-phosphate (R01641, EC 2.2.1.1). Catalysed by transketolase: GH5_04968.
(4) D-Xylulose 5-phosphate <=> D-Ribulose 5-phosphate. D-Ribulose 5-phosphate <=> D-Xylulose 5-phosphate (R01529, EC 5.1.3.1). Catalysed by ribulose-phosphate 3-epimerase: GH5_01159 (94176772), GH5_02364 (94177881).
(5) D-Ribulose 5-phosphate <=> D-Ribose 5-phosphate. D-Ribose 5-phosphate <=> D-Ribulose 5-phosphate (R01056, EC 5.3.1.6). Catalysed by ribose 5-phosphate isomerase B: GH5_04079 (94179531).

[Citrate cycle, first carbon oxidation, oxaloacetate => 2-oxoglutarate (module M00010, complete in this genome)]
(1) Oxaloacetate + Acetyl-CoA => Citrate. Citrate + CoA <=> Acetyl-CoA + H2O + Oxaloacetate (R00351, EC 2.3.3.1). Catalysed by citrate synthase: GH5_07085 (94182353), GH5_07086 (94182354).
(2) Citrate => Isocitrate. Citrate <=> cis-Aconitate + H2O (R01325, EC 4.2.1.3). Catalysed by aconitate hydratase: GH5_07065 (94182333). Then: Isocitrate <=> cis-Aconitate + H2O (R01900, EC 4.2.1.3). Catalysed by aconitate hydratase: GH5_07065. Alternatively: Citrate <=> Isocitrate (R01324, EC 4.2.1.3). Catalysed by aconitate hydratase: GH5_07065.
(3) Isocitrate => 2-Oxoglutarate. Isocitrate + NADP+ <=> Oxalosuccinate + NADPH + H+ (R01899, EC 1.1.1.42). Catalysed by isocitrate dehydrogenase: GH5_02472 (94177982), GH5_06901 (94182181). Then: Oxalosuccinate <=> 2-Oxoglutarate + CO2 (R00268, EC 1.1.1.42). Catalysed by isocitrate dehydrogenase: GH5_02472, GH5_06901. Alternatively: Isocitrate + NADP+ <=> 2-Oxoglutarate + CO2 + NADPH + H+ (R00267, EC 1.1.1.42). Catalysed by isocitrate dehydrogenase: GH5_02472, GH5_06901.

[Proline biosynthesis, glutamate => proline (module M00015, complete in this genome)]
(1) L-Glutamate => L-Glutamyl 5-phosphate. ATP + L-Glutamate <=> ADP + L-Glutamyl 5-phosphate (R00239, EC 2.7.2.11). Catalysed by glutamate 5-kinase: GH5_05304 (94180684), GH5_06083 (94181419).
(2) L-Glutamyl 5-phosphate => L-Glutamate 5-semialdehyde. L-Glutamate 5-semialdehyde + Orthophosphate + NADP+ <=> L-Glutamyl 5-phosphate + NADPH + H+ (R03313, EC 1.2.1.41). Catalysed by glutamate-5-semialdehyde dehydrogenase: GH5_03299 (94178787).
(3) L-Glutamate 5-semialdehyde => (S)-1-Pyrroline-5-carboxylate. L-Glutamate 5-semialdehyde <=> (S)-1-Pyrroline-5-carboxylate + H2O (R03314). Non-enzymatic.
(4) (S)-1-Pyrroline-5-carboxylate => L-Proline. L-Proline + NADP+ <=> (S)-1-Pyrroline-5-carboxylate + NADPH + H+ (R01251, EC 1.5.1.2). Catalysed by pyrroline-5-carboxylate reductase: GH5_07910 (94183133).

[Cysteine biosynthesis, serine => cysteine (module M00021, complete in this genome)]
(1) L-Serine => O-Acetyl-L-serine. L-Serine + Acetyl-CoA <=> O-Acetyl-L-serine + CoA (R00586, EC 2.3.1.30). Catalysed by serine O-acetyltransferase: GH5_02004 (94177553).
(2) O-Acetyl-L-serine + Hydrogen sulfide => L-Cysteine. O-Acetyl-L-serine + Hydrogen sulfide <=> L-Cysteine + Acetate (R00897, EC 2.5.1.47). Catalysed by cysteine synthase: GH5_00394 (94176040).

[Methionine biosynthesis, aspartate => homoserine => methionine (module M00017, partly present)]
(1) L-Aspartate => 4-Phospho-L-aspartate. Reaction R00480. No gene is listed for this step.
(2) 4-Phospho-L-aspartate => L-Aspartate 4-semialdehyde. Reaction R02291. No gene is listed for this step.
(3) L-Aspartate 4-semialdehyde => L-Homoserine. L-Homoserine + NAD+ <=> L-Aspartate 4-semialdehyde + NADH + H+ (R01773, EC 1.1.1.3). Catalysed by homoserine dehydrogenase: GH5_06459 (94181762). Alternatively: L-Homoserine + NADP+ <=> L-Aspartate 4-semialdehyde + NADPH + H+ (R01775, EC 1.1.1.3). Catalysed by homoserine dehydrogenase: GH5_06459.
(4) L-Homoserine => O-Succinyl-L-homoserine. Reaction R01777. No gene is listed for this step.
(5) O-Succinyl-L-homoserine => L-Cystathionine. Reaction R03260. No gene is listed for this step.
(6) From the product of step 3: L-Homoserine => O-Phospho-L-homoserine. ATP + L-Homoserine <=> ADP + O-Phospho-L-homoserine (R01771, EC 2.7.1.39). Catalysed by homoserine kinase: GH5_02877 (94178378).
(7) O-Phospho-L-homoserine => L-Cystathionine. Reaction R13363. No gene is listed for this step.
(8) L-Cystathionine => L-Homocysteine. L-Cystathionine + H2O <=> L-Homocysteine + Ammonia + Pyruvate (R01286, EC 4.4.1.13). Catalysed by cysteine-S-conjugate beta-lyase: GH5_05565 (94180932).
(9) L-Homocysteine => L-Methionine. 5-Methyltetrahydrofolate + L-Homocysteine <=> Tetrahydrofolate + L-Methionine (R00946, EC 2.1.1.13). Catalysed by 5-methyltetrahydrofolate--homocysteine methyltransferase: GH5_06439 (94181745). Alternatively: 5-Methyltetrahydropteroyltri-L-glutamate + L-Homocysteine <=> Tetrahydropteroyltri-L-glutamate + L-Methionine (R04405, EC 2.1.1.14). Catalysed by 5-methyltetrahydropteroyltriglutamate--homocysteine methyltransferase: GH5_03859 (94179316).

[Further reactions]
3-Methyl-2-oxobutanoic acid <=> L-Valine. L-Valine + 2-Oxoglutarate <=> 3-Methyl-2-oxobutanoic acid + L-Glutamate (R01214, EC 2.6.1.42). Catalysed by branched-chain amino acid aminotransferase: GH5_04684 (94180108).
(S)-3-Methyl-2-oxopentanoic acid <=> L-Isoleucine. L-Isoleucine + 2-Oxoglutarate <=> (S)-3-Methyl-2-oxopentanoic acid + L-Glutamate (R02199, EC 2.6.1.42). Catalysed by branched-chain amino acid aminotransferase: GH5_04684.
N-Acetyl-L-citrulline => L-Citrulline. N-Acetyl-L-citrulline + H2O <=> Acetate + L-Citrulline (R09107, EC 3.5.1.16). Catalysed by acetylornithine deacetylase: GH5_06460 (94181763).
L-Citrulline + L-Aspartate => N-(L-Arginino)succinate. ATP + L-Citrulline + L-Aspartate <=> AMP + Diphosphate + N-(L-Arginino)succinate (R01954, EC 6.3.4.5). Catalysed by argininosuccinate synthase: GH5_05343 (94180719).
L-Threonine => 2-Oxobutanoate. L-Threonine <=> 2-Oxobutanoate + Ammonia (R00996, EC 4.3.1.19). Catalysed by threonine dehydratase: GH5_07600 (94182840).
L-Methionine => S-Adenosyl-L-methionine. Orthophosphate + Diphosphate + S-Adenosyl-L-methionine <=> ATP + L-Methionine + H2O (R00177, EC 2.5.1.6). Catalysed by S-adenosylmethionine synthetase: GH5_02924 (94178423).
N-Acetylornithine => L-Ornithine. N-Acetylornithine + H2O <=> Acetate + L-Ornithine (R00669, EC 3.5.1.16). Catalysed by acetylornithine deacetylase: GH5_06460.
L-Arginine => L-Ornithine + Urea. L-Arginine + H2O <=> L-Ornithine + Urea (R00551, EC 3.5.3.1). Catalysed by arginase: GH5_00918 (94176540).
O-Phospho-L-homoserine => L-Threonine. O-Phospho-L-homoserine + H2O <=> L-Threonine + Orthophosphate (R01466, EC 4.2.3.1). Catalysed by threonine synthase: GH5_05553 (94180922).
D-Fructose 6-phosphate <=> D-Fructose 1,6-bisphosphate. ATP + D-Fructose 6-phosphate <=> ADP + D-Fructose 1,6-bisphosphate (R00756, EC 2.7.1.11). Catalysed by 6-phosphofructokinase 1: GH5_03821 (94179281).
D-Fructose 1,6-bisphosphate <=> D-Glyceraldehyde 3-phosphate. D-Fructose 1,6-bisphosphate <=> Glycerone phosphate + D-Glyceraldehyde 3-phosphate (R01068, EC 4.1.2.13). Catalysed by fructose-bisphosphate aldolase, class I: GH5_00134 (94175789).
Phenylpyruvate => L-Phenylalanine. L-Phenylalanine + 2-Oxoglutarate <=> Phenylpyruvate + L-Glutamate (R00694, EC 2.6.1.1). Catalysed by aspartate aminotransferase, cytoplasmic: GH5_00852 (94176481); aspartate aminotransferase, mitochondrial: GH5_04785 (94180205).
3-(4-Hydroxyphenyl)pyruvate => L-Tyrosine. L-Tyrosine + 2-Oxoglutarate <=> 3-(4-Hydroxyphenyl)pyruvate + L-Glutamate (R00734, EC 2.6.1.1). Catalysed by aspartate aminotransferase, cytoplasmic: GH5_00852; aspartate aminotransferase, mitochondrial: GH5_04785.
L-Serine + L-Homocysteine => L-Cystathionine. L-Serine + L-Homocysteine <=> L-Cystathionine + H2O (R01290, EC 4.2.1.22). Catalysed by cystathionine beta-synthase: GH5_06735 (94182022).
D-Ribose 5-phosphate => 5-Phospho-alpha-D-ribose 1-diphosphate. ATP + D-Ribose 5-phosphate <=> AMP + 5-Phospho-alpha-D-ribose 1-diphosphate (R01049, EC 2.7.6.1). Catalysed by ribose-phosphate pyrophosphokinase: GH5_00586 (94176225), GH5_02405 (94177921), GH5_07555 (94182796), GH5_07594 (94182834).
L-Aspartate <=> Oxaloacetate. L-Aspartate + 2-Oxoglutarate <=> Oxaloacetate + L-Glutamate (R00355, EC 2.6.1.1). Catalysed by aspartate aminotransferase, cytoplasmic: GH5_00852; aspartate aminotransferase, mitochondrial: GH5_04785.
L-Aspartate => L-Asparagine. ATP + L-Aspartate + Ammonia <=> AMP + Diphosphate + L-Asparagine (R00483, EC 6.3.1.1). Catalysed by aspartate--ammonia ligase: GH5_05081 (94180489).
L-Glutamate => L-Glutamine. ATP + L-Glutamate + Ammonia <=> ADP + Orthophosphate + L-Glutamine (R00253, EC 6.3.1.2). Catalysed by glutamine synthetase: GH5_08078 (94183294).
L-Threonine <=> Glycine. L-Threonine <=> Glycine + Acetaldehyde (R00751, EC 4.1.2.48). Catalysed by threonine aldolase: GH5_08513 (94183711).
Glycine <=> L-Serine. 5,10-Methylenetetrahydrofolate + Glycine + H2O <=> Tetrahydrofolate + L-Serine (R00945, EC 2.1.2.1). Catalysed by glycine hydroxymethyltransferase: GH5_04125 (94179576), GH5_05655 (94181013).
L-Serine => Pyruvate. L-Serine <=> Pyruvate + Ammonia (R00220, EC 4.3.1.19). Catalysed by threonine dehydratase: GH5_07600.
2-Oxoglutarate <=> L-Glutamate. L-Alanine + 2-Oxoglutarate <=> Pyruvate + L-Glutamate (R00258, EC 2.6.1.2). Catalysed by alanine transaminase: GH5_08353 (94183557).
(S)-1-Pyrroline-5-carboxylate => L-Proline. L-Proline + NAD+ <=> (S)-1-Pyrroline-5-carboxylate + NADH + H+ (R01248, EC 1.5.1.2). Catalysed by pyrroline-5-carboxylate reductase: GH5_07910.
O-Phospho-L-serine => L-Cysteine. O-Phospho-L-serine + Hydrogen sulfide <=> L-Cysteine + Orthophosphate (R07274, EC 2.5.1.47). Catalysed by cysteine synthase: GH5_00394.
L-Phenylalanine => L-Tyrosine. Tetrahydrobiopterin + L-Phenylalanine + Oxygen <=> Dihydrobiopterin + L-Tyrosine + H2O (R01795, EC 1.14.16.1). Catalysed by phenylalanine-4-hydroxylase: GH5_04001 (94179456).
L-Leucine <=> 4-Methyl-2-oxopentanoate. L-Leucine + 2-Oxoglutarate <=> 4-Methyl-2-oxopentanoate + L-Glutamate (R01090, EC 2.6.1.42). Catalysed by branched-chain amino acid aminotransferase: GH5_04684.

[Modules complete in this genome]
Cysteine biosynthesis, serine => cysteine (M00021)
Citrate cycle, first carbon oxidation, oxaloacetate => 2-oxoglutarate (M00010)
Glycolysis, core module involving three-carbon compounds (M00002)
PRPP biosynthesis, ribose-5P => PRPP (M00005)
Pentose phosphate pathway, non-oxidative phase, fructose-6P => ribose-5P (M00007)
Proline biosynthesis, glutamate => proline (M00015)
